A KEGG organism pathway
Organism: Tsukamurella paurometabola (Prokaryotes > Bacteria > Actinomycetota > Tsukamurella)
Projected from a reference pathway through KEGG orthologs, so not all of it need apply to this organism.

Reaction sequence 1 (genes listed for only part of it)
Step 1: trans-Cinnamate => cis-3-(3-Carboxyethenyl)-3,5-cyclohexadiene-1,2-diol. trans-Cinnamate + Oxygen + NADH + H+ <=> cis-3-(3-Carboxyethenyl)-3,5-cyclohexadiene-1,2-diol + NAD+ (R06783, EC 1.14.12.19). Catalysed by 3-phenylpropionate/trans-cinnamate dioxygenase ferredoxin reductase component: Tpau_2747, Tpau_3081.
Step 2: cis-3-(3-Carboxyethenyl)-3,5-cyclohexadiene-1,2-diol => trans-2,3-Dihydroxycinnamate. Reaction R06785. No gene is listed for this step.
Step 3: From the substrate of step 1: trans-Cinnamate => trans-3-Hydroxycinnamate. Reaction R06781. No gene is listed for this step.
Step 4: trans-3-Hydroxycinnamate => trans-2,3-Dihydroxycinnamate. trans-3-Hydroxycinnamate + Oxygen + NADH + H+ <=> trans-2,3-Dihydroxycinnamate + H2O + NAD+ (R06787, EC 1.14.13.127). Catalysed by 3-(3-hydroxy-phenyl)propionate hydroxylase: Tpau_2814.
Step 5: trans-2,3-Dihydroxycinnamate => 2-Hydroxy-6-ketononatrienedioate. Reaction R06788. No gene is listed for this step.
Step 6: 2-Hydroxy-6-ketononatrienedioate => 2-Hydroxy-2,4-pentadienoate. Reaction R06789. No gene is listed for this step.
Step 7: 2-Hydroxy-2,4-pentadienoate => 4-Hydroxy-2-oxopentanoate. 2-Hydroxy-2,4-pentadienoate + H2O <=> 4-Hydroxy-2-oxopentanoate (R02601, EC 4.2.1.80). Catalysed by 2-keto-4-pentenoate hydratase: Tpau_3798.
Step 8: 4-Hydroxy-2-oxopentanoate => Acetaldehyde. Acetaldehyde + Pyruvate <=> 4-Hydroxy-2-oxopentanoate (R00750, EC 4.1.3.39). Catalysed by 4-hydroxy 2-oxovalerate aldolase: Tpau_3800.
Step 9: Acetaldehyde => Acetyl-CoA. Acetaldehyde + CoA + NAD+ <=> Acetyl-CoA + NADH + H+ (R00228, EC 1.2.1.10). Catalysed by acetaldehyde dehydrogenase: Tpau_3801.

Further reactions
4-Methylbenzyl alcohol => p-Tolualdehyde. 4-Methylbenzyl alcohol + NAD+ <=> p-Tolualdehyde + NADH + H+ (R05282, EC 1.1.1.90). Catalysed by aryl-alcohol dehydrogenase: Tpau_2391.
2-Methylbenzyl alcohol => 2-Methylbenzaldehyde. 2-Methylbenzyl alcohol + NAD+ <=> 2-Methylbenzaldehyde + NADH + H+ (R05348, EC 1.1.1.90). Catalysed by aryl-alcohol dehydrogenase: Tpau_2391.
3-Methylbenzyl alcohol => 3-Methylbenzaldehyde. 3-Methylbenzyl alcohol + NAD+ <=> 3-Methylbenzaldehyde + NADH + H+ (R05347, EC 1.1.1.90). Catalysed by aryl-alcohol dehydrogenase: Tpau_2391.
2-Oxo-2,3-dihydrofuran-5-acetate => 3-Oxoadipate. 2-Oxo-2,3-dihydrofuran-5-acetate + H2O <=> 3-Oxoadipate (R02991, EC 3.1.1.24). Catalysed by 3-oxoadipate enol-lactonase: Tpau_0206; 3-oxoadipate enol-lactonase / 4-carboxymuconolactone decarboxylase: Tpau_0618.
Benzyl alcohol => Benzaldehyde. Benzyl alcohol + NAD+ <=> Benzaldehyde + NADH + H+ (R01763, EC 1.1.1.90). Catalysed by aryl-alcohol dehydrogenase: Tpau_2391.
3,4-Dihydroxybenzoate => 3-Carboxy-cis,cis-muconate. 3,4-Dihydroxybenzoate + Oxygen <=> 3-Carboxy-cis,cis-muconate (R01631, EC 1.13.11.3). Catalysed by protocatechuate 3,4-dioxygenase, alpha subunit: Tpau_0616; protocatechuate 3,4-dioxygenase, beta subunit: Tpau_0615.
3-Carboxy-cis,cis-muconate => 2-Carboxy-2,5-dihydro-5-oxofuran-2-acetate. 2-Carboxy-2,5-dihydro-5-oxofuran-2-acetate <=> 3-Carboxy-cis,cis-muconate (R03307, EC 5.5.1.2). Catalysed by 3-carboxy-cis,cis-muconate cycloisomerase: Tpau_0617.
2-Carboxy-2,5-dihydro-5-oxofuran-2-acetate => 2-Oxo-2,3-dihydrofuran-5-acetate. 2-Carboxy-2,5-dihydro-5-oxofuran-2-acetate <=> 2-Oxo-2,3-dihydrofuran-5-acetate + CO2 (R03470, EC 4.1.1.44). Catalysed by 4-carboxymuconolactone decarboxylase: Tpau_4060; 3-oxoadipate enol-lactonase / 4-carboxymuconolactone decarboxylase: Tpau_0618.
3,4-Dihydroxy-9,10-secoandrosta-1,3,5(10)-triene-9,17-dione => 3-Hydroxy-5,9,17-trioxo-4,5:9,10-disecoandrosta-1(10),2-dien-4-oate. 3,4-Dihydroxy-9,10-secoandrosta-1,3,5(10)-triene-9,17-dione + Oxygen <=> 3-Hydroxy-5,9,17-trioxo-4,5:9,10-disecoandrosta-1(10),2-dien-4-oate (R04597, EC 1.13.11.25). Catalysed by 3,4-dihydroxy-9,10-secoandrosta-1,3,5(10)-triene-9,17-dione 4,5-dioxygenase: Tpau_3843.
3-Hydroxy-5,9,17-trioxo-4,5:9,10-disecoandrosta-1(10),2-dien-4-oate => 3-[(3aS,4S,7aS)-7a-Methyl-1,5-dioxo-octahydro-1H-inden-4-yl]propanoate. 3-Hydroxy-5,9,17-trioxo-4,5:9,10-disecoandrosta-1(10),2-dien-4-oate + H2O <=> 3-[(3aS,4S,7aS)-7a-Methyl-1,5-dioxo-octahydro-1H-inden-4-yl]propanoate + (2Z,4Z)-2-Hydroxyhexa-2,4-dienoate (R09883, EC 3.7.1.17). Catalysed by 4,5:9,10-diseco-3-hydroxy-5,9,17-trioxoandrosta-1(10),2-diene-4-oate hydrolase: Tpau_3844.
3-(3-Hydroxyphenyl)propanoic acid => 3-(2,3-Dihydroxyphenyl)propanoate. 3-(3-Hydroxyphenyl)propanoic acid + Oxygen + NADH + H+ <=> 3-(2,3-Dihydroxyphenyl)propanoate + H2O + NAD+ (R06786, EC 1.14.13.127). Catalysed by 3-(3-hydroxy-phenyl)propionate hydroxylase: Tpau_2814.
Phenylpropanoate => cis-3-(Carboxy-ethyl)-3,5-cyclo-hexadiene-1,2-diol. Phenylpropanoate + Oxygen + NADH + H+ <=> cis-3-(Carboxy-ethyl)-3,5-cyclo-hexadiene-1,2-diol + NAD+ (R06782, EC 1.14.12.19). Catalysed by 3-phenylpropionate/trans-cinnamate dioxygenase ferredoxin reductase component: Tpau_2747, Tpau_3081.
1-Hydroxymethylnaphthalene => 1-Naphthaldehyde. 1-Hydroxymethylnaphthalene + NAD+ <=> 1-Naphthaldehyde + NADH + H+ (R06917, EC 1.1.1.1). Catalysed by S-(hydroxymethyl)glutathione dehydrogenase / alcohol dehydrogenase: Tpau_2883.
(2-Naphthyl)methanol => 2-Naphthaldehyde. (2-Naphthyl)methanol + NAD+ <=> 2-Naphthaldehyde + NADH + H+ (R06927, EC 1.1.1.1). Catalysed by S-(hydroxymethyl)glutathione dehydrogenase / alcohol dehydrogenase: Tpau_2883.

This pathway is Degradation of aromatic compounds - Tsukamurella paurometabola.
KEGG pathway tpr01220
Class: Pathway map

Microorganisms are known to be capable of degrading diverse chemical substances including man-made chemicals in the environment that are mostly aromatic compounds. This diagram illustrates combination patterns of reaction modules for biodegradation of aromatic compounds, consisting of three main types of ring dihydroxylation modules, followed by meta- or ortho-cleavage modules, together with an optional preprocessing module for converting methyl group to carboxyl group on the aromatic ring.
